glucosinolate biosynthesis from tyrosine in Blautia producta
Subsystem of YL58 (AGStecher/OMM12-Resource), a genome-scale metabolic model of Blautia producta. It holds 7 reactions and 2 genes.

reaction | equation | compartment | EC | gene rule | PMID
L-Cysteine hydrogen-sulfide-lyase (deaminating; pyruvate-forming) | H2O + L-Cysteine -> H+ + Pyruvate + NH3 + H2S | cytosol | 4.4.1.13, 4.4.1.6, 4.4.1.8 | QQQ93901_1 or QQQ95382_1 | -
L-Cystine L-Cysteine-lyase (deaminating) | H2O + L-Cystine <-> Pyruvate + NH3 + Thiocysteine | cytosol | 4.4.1.13, 4.4.1.6, 4.4.1.8 | QQQ93901_1 or QQQ95382_1 | -
Cystathionine L-homocysteine-lyase (deaminating) | H2O + Cystathionine -> Pyruvate + NH3 + Homocysteine | cytosol | 4.4.1.13, 4.4.1.6, 4.4.1.8 | QQQ93901_1 or QQQ95382_1 | -
Selenocystathionine L-homocysteine-lyase (deaminating) | H2O + Selenocystathionine -> Pyruvate + NH3 + Selenohomocysteine | cytosol | 4.4.1.13, 4.4.1.6, 4.4.1.8 | QQQ93901_1 or QQQ95382_1 | -
S-Alkyl-L-cysteine alkylthiol-lyase (deaminating) | H2O + H+ + S-Alkyl-L-cysteine -> Pyruvate + NH3 + Alkyl thiol | cytosol | 4.4.1.13, 4.4.1.6, 4.4.1.8 | QQQ93901_1 or QQQ95382_1 | -
RS-CH2-CH(NH3+)COO- thiol-lyase (deaminating) | H2O + H+ + S-Aryl-L-cysteine -> Pyruvate + NH3 + RSH | cytosol | 4.4.1.13, 4.4.1.6, 4.4.1.8 | QQQ93901_1 or QQQ95382_1 | -
L-cystathionine L-homocysteine-lyase (deaminating; pyruvate-forming) | H2O + (2R)-2-azaniumyl-4-{[(2R)-2-azaniumyl-2-carboxylatoethyl]sulfanyl}butanoate -> Pyruvate + NH3 + Homocysteine | cytosol | 4.4.1.13, 4.4.1.6, 4.4.1.8 | QQQ93901_1 or QQQ95382_1 | -

Genes: QQQ93901_1, QQQ95382_1